Path2Models BMID000000140219: Cyanoamino acid metabolism
Organism: Klebsiella pneumoniae subsp. pneumoniae NTUH-K2044
10 reactions and 10 genes.
The model assigns no subsystems; reactions are grouped by the KEGG pathway of their KEGG reaction, so a group may be only a fragment of its pathway. Arrows are two-way because the pipeline did not curate directions.

1. 5,10-Methylenetetrahydrofolate:glycine hydroxymethyltransferase, EC 2.1.2.1
   (6R)-5,10-methylenetetrahydrofolate + H2O + glycine ⇌ L-serine + (6S)-5,6,7,8-tetrahydrofolate  (intracellular)
   Genes: KP1_4130 or KP1_4628
   KEGG R00945

2. (5-Glutamyl)-peptide:amino-acid 5-glutamyltransferase, EC 2.3.2.2
   H2O + gamma-Glutamyl-beta-cyanoalanine ⇌ H(+) + 3-cyano-L-alaninate + L-glutamate  (intracellular)
   Genes: KP1_2816 or KP1_5141
   KEGG R03970

3. gamma-Glutamyl-beta-aminopropiononitrile amidohydrolase, EC 2.3.2.2
   H2O + gamma-glutamyl-beta-aminopropiononitrile ⇌ β-aminopropionitrile + L-glutamate  (intracellular)
   Genes: KP1_2816 or KP1_5141
   KEGG R03971

4. RXN-5341.c, EC 3.2.1.21
   H2O + linamarin ⇌ beta-D-glucose + 2-hydroxy-2-methylpropanenitrile  (intracellular)
   Genes: KP1_3795 or KP1_4218 or KP1_4523
   KEGG R10040

5. RXN-9674.c, EC 3.2.1.21
   beta-D-glucose + (2R)-2-hydroxy-2-methylbutanenitrile ⇌ lotaustralin + H2O  (intracellular)
   Genes: KP1_3795 or KP1_4218 or KP1_4523
   KEGG R10039

6. RXN-9588.c, EC 3.2.1.-, 3.2.1.21
   H2O + dhurrin ⇌ beta-D-glucose + (S)-4-hydroxymandelonitrile  (intracellular)
   Genes: KP1_3795 or KP1_4218 or KP1_4523
   KEGG R10035

7. amygdalin beta-glucosidase, EC 3.2.1.117, 3.2.1.21
   H2O + (R)-amygdalin ⇌ (R)-prunasin + D-glucopyranose  (intracellular)
   Genes: KP1_3795 or KP1_4218 or KP1_4523
   KEGG R02985

8. (R)-Prunasin beta-D-glucohydrolase, EC 3.2.1.118, 3.2.1.21
   H2O + (R)-prunasin ⇌ mandelonitrile + D-glucopyranose  (intracellular)
   Genes: KP1_3795 or KP1_4218 or KP1_4523
   KEGG R02558

9. L-aspartate:ammonia ligase (AMP-forming), EC 6.3.1.1, 6.3.5.4
   H(+) + diphosphate(3-) + AMP + L-asparagine zwitterion ⇌ NH4(+) + ATP + L-aspartate(1-)  (intracellular)
   Genes: KP1_0003 or KP1_1645 or KP1_2229
   KEGG R00483

10. L-Asparagine amidohydrolase, EC 3.5.1.1, 3.5.1.38, 3.5.5.4
   NH4(+) + L-aspartate(1-) ⇌ L-asparagine zwitterion + H2O  (intracellular)
   Genes: KP1_2229 or KP1_0003 or KP1_1645
   KEGG R00485

Genes: KP1_0003, KP1_1645, KP1_2229, KP1_4130, KP1_4628, KP1_2816, KP1_5141, KP1_3795, KP1_4218, KP1_4523